One subsystem of modelKMX_Glucoseoxidase (edkerk/pcSecYeastSpecies), a genome-scale metabolic model of an organism or community that the file does not name: 21477 reactions and 269 genes (part 55 of 103).
The model file names no subsystems; reactions are grouped by the subsystem or pathway that their identifiers have in BiGG, VMH, KEGG or MetaCyc, so a group may be only a fragment of its pathway.

reaction | equation | compartment | EC | gene rule | PMID
KLMA_30497_Survaliancecplx formation of misfoled protein_Yos9p_Hrd1p_Hrd3p | 8 Ubiquitin for Transfer [cytoplasm] + KLMA_30497_misf_G5 [endoplasmic reticulum] => 8 Ubiquitin [cytoplasm] + KLMA 30497 misf G6 [cytoplasm] | several | - | - | -
KLMA 30497 mature LDSV Arf1p Sec3p Sec5p Sec6p Sec8p Sec10p Sec15p Exo70p Exo84p Sec4p Chc1p Clc1p | H2O [cytoplasm] + GTP [cytoplasm] + KLMA 30497 mature[Golgi] [Golgi] => H+ [cytoplasm] + phosphate [cytoplasm] + GDP [cytoplasm] + KLMA_30497_folding [cell envelope] | several | - | - | -
r_0112_2_fwd_complex_formation | KLMA_30497_folding [cell envelope] => r 0112 2 fwd complex [cytoplasm] | several | - | - | -
r_0112_2_rvs_complex_formation | KLMA_30497_folding [cell envelope] => r 0112 2 rvs complex [cytoplasm] | several | - | - | -
KLMA_30505 Signal peptidase | H2O [cytoplasm] + KLMA 30505 translocate 3 [cytoplasm] => KLMA_30505 [endoplasmic reticulum] + KLMA_30505_sp [endoplasmic reticulum] | several | - | - | -
KLMA_30505_ERNG_NG_OSTC_complex ER N-glycosylation | 5 Glucose(3)Mannose(9)GlucoseNAc(2)-PP-dolichol [endoplasmic reticulum] + KLMA_30505 [endoplasmic reticulum] => 5 dolichyl phosphate[endoplasmic reticulum] + KLMA_30505_G3M9 [endoplasmic reticulum] | several | - | - | -
KLMA_30505_export sp to cytosol | KLMA_30505_sp [endoplasmic reticulum] => KLMA 30505 sp [cytoplasm] | several | - | - | -
KLMA 30505 M9 ERADM sec Sbh1p Sss1p Ssh1p Cdc48p Ubx2p Ufd1p Npl4p complex | 8 Ubiquitin for Transfer [cytoplasm] + KLMA_30505_M9_misf_G5 [endoplasmic reticulum] => 8 Ubiquitin [cytoplasm] + KLMA 30505 M9 misf G6 [cytoplasm] | several | - | - | -
KLMA 30505 M9 ERAD sec Dsk2p Rad23p Png1p Uba1p complex | KLMA 30505 M9 misf G6 [cytoplasm] => 10 N-acetyl-alpha-D-glucosamine 1-phosphate [cytoplasm] + 35 D-mannose [endoplasmic reticulum] + KLMA 30505 misfolding [cytoplasm] | several | - | - | -
KLMA 30505 M8 GNG G4 mature GLER COPI formation Arf1p Gea1p Gea2p Rer1p Erd2p Cop1p Sec26p Sec27p Sec21p Ret2p Sec28p Ret3p | 2 H2O [cytoplasm] + 2 GTP [cytoplasm] + KLMA 30505 M8 GNG G4 mature[Golgi] [Golgi] => 2 H+ [cytoplasm] + 2 phosphate [cytoplasm] + 2 GDP [cytoplasm] + KLMA 30505 M8 GNG G4 mature COPI G1 [cytoplasm] | several | - | - | -
KLMA 30505 M8 GNG G4 mature GLER COPI uncoating and fission Rer1p Ret2p Cop1p Sec27p Sec21p Bet1p | KLMA 30505 M8 GNG G4 mature COPI G1 [cytoplasm] => KLMA_30505_mature [endoplasmic reticulum] | several | - | - | -
KLMA_30509_Post_translation_PSTA_sec_BIP_NEFS_complex | 14 ATP [cytoplasm] + 14 H2O [cytoplasm] + KLMA 30509 translocate 3 [cytoplasm] => 14 H+ [cytoplasm] + 14 ADP [cytoplasm] + 14 phosphate [cytoplasm] + KLMA_30509 [endoplasmic reticulum] | several | - | - | -
KLMA_30509_Survaliancecplx formation of misfoled protein_Yos9p_Hrd1p_Hrd3p | 8 Ubiquitin for Transfer [cytoplasm] + KLMA_30509_misf_G5 [endoplasmic reticulum] => 8 Ubiquitin [cytoplasm] + KLMA 30509 misf G6 [cytoplasm] | several | - | - | -
KLMA 30509 mature LDSV Arf1p Sec3p Sec5p Sec6p Sec8p Sec10p Sec15p Exo70p Exo84p Sec4p Chc1p Clc1p | H2O [cytoplasm] + GTP [cytoplasm] + KLMA 30509 mature[Golgi] [Golgi] => H+ [cytoplasm] + phosphate [cytoplasm] + GDP [cytoplasm] + KLMA_30509_folding [cell envelope] | several | - | - | -
r_1318_17_complex_formation | KLMA_30509_folding [cell envelope] => r 1318 17 complex [cytoplasm] | several | - | - | -
r_1319_17_fwd_complex_formation | KLMA_30509_folding [cell envelope] => r 1319 17 fwd complex [cytoplasm] | several | - | - | -
r_1319_17_rvs_complex_formation | KLMA_30509_folding [cell envelope] => r 1319 17 rvs complex [cytoplasm] | several | - | - | -
r_1327_17_complex_formation | KLMA_30509_folding [cell envelope] => r 1327 17 complex [cytoplasm] | several | - | - | -
r_1330_17_complex_formation | KLMA_30509_folding [cell envelope] => r 1330 17 complex [cytoplasm] | several | - | - | -
r_1332_12_complex_formation | KLMA_30509_folding [cell envelope] => r 1332 12 complex [cytoplasm] | several | - | - | -
r_1342_17_complex_formation | KLMA_30509_folding [cell envelope] => r 1342 17 complex [cytoplasm] | several | - | - | -
r_1345_12_complex_formation | KLMA_30509_folding [cell envelope] => r 1345 12 complex [cytoplasm] | several | - | - | -
r_1354_17_complex_formation | KLMA_30509_folding [cell envelope] => r 1354 17 complex [cytoplasm] | several | - | - | -
r_1356_15_complex_formation | KLMA_30509_folding [cell envelope] => r 1356 15 complex [cytoplasm] | several | - | - | -
r_1357_18_complex_formation | KLMA_30509_folding [cell envelope] => r 1357 18 complex [cytoplasm] | several | - | - | -
r_1361_17_complex_formation | KLMA_30509_folding [cell envelope] => r 1361 17 complex [cytoplasm] | several | - | - | -
r_1363_18_complex_formation | KLMA_30509_folding [cell envelope] => r 1363 18 complex [cytoplasm] | several | - | - | -
r_1364_17_complex_formation | KLMA_30509_folding [cell envelope] => r 1364 17 complex [cytoplasm] | several | - | - | -
r_1365_17_complex_formation | KLMA_30509_folding [cell envelope] => r 1365 17 complex [cytoplasm] | several | - | - | -
r_1367_18_complex_formation | KLMA_30509_folding [cell envelope] => r 1367 18 complex [cytoplasm] | several | - | - | -
r_1368_15_complex_formation | KLMA_30509_folding [cell envelope] => r 1368 15 complex [cytoplasm] | several | - | - | -
r_1369_17_complex_formation | KLMA_30509_folding [cell envelope] => r 1369 17 complex [cytoplasm] | several | - | - | -
r_1371_17_complex_formation | KLMA_30509_folding [cell envelope] => r 1371 17 complex [cytoplasm] | several | - | - | -
r_1373_17_complex_formation | KLMA_30509_folding [cell envelope] => r 1373 17 complex [cytoplasm] | several | - | - | -
r_1374_17_complex_formation | KLMA_30509_folding [cell envelope] => r 1374 17 complex [cytoplasm] | several | - | - | -
r_1375_17_complex_formation | KLMA_30509_folding [cell envelope] => r 1375 17 complex [cytoplasm] | several | - | - | -
r_1376_17_complex_formation | KLMA_30509_folding [cell envelope] => r 1376 17 complex [cytoplasm] | several | - | - | -
r_1377_18_complex_formation | KLMA_30509_folding [cell envelope] => r 1377 18 complex [cytoplasm] | several | - | - | -
r_1378_18_complex_formation | KLMA_30509_folding [cell envelope] => r 1378 18 complex [cytoplasm] | several | - | - | -
r_1379_17_complex_formation | KLMA_30509_folding [cell envelope] => r 1379 17 complex [cytoplasm] | several | - | - | -
r_1394_6_fwd_complex_formation | KLMA_30509_folding [cell envelope] => r 1394 6 fwd complex [cytoplasm] | several | - | - | -
r_1394_6_rvs_complex_formation | KLMA_30509_folding [cell envelope] => r 1394 6 rvs complex [cytoplasm] | several | - | - | -
r_1401_17_complex_formation | KLMA_30509_folding [cell envelope] => r 1401 17 complex [cytoplasm] | several | - | - | -
r_1402_17_complex_formation | KLMA_30509_folding [cell envelope] => r 1402 17 complex [cytoplasm] | several | - | - | -
r_1403_17_complex_formation | KLMA_30509_folding [cell envelope] => r 1403 17 complex [cytoplasm] | several | - | - | -
r_1559_17_complex_formation | KLMA_30509_folding [cell envelope] => r 1559 17 complex [cytoplasm] | several | - | - | -
r_1560_17_complex_formation | KLMA_30509_folding [cell envelope] => r 1560 17 complex [cytoplasm] | several | - | - | -
Importing KLMA_30527 into m | KLMA 30527 peptide [cytoplasm] => KLMA 30527 peptide [mitochondrion] | several | - | - | -
export KLMA_30527 subunit from m | KLMA 30527 subunit [mitochondrion] => KLMA 30527 subunit [cytoplasm] | several | - | - | -
Importing KLMA_30530 into m | KLMA 30530 peptide [cytoplasm] => KLMA 30530 peptide [mitochondrion] | several | - | - | -
export KLMA_30530 subunit from m | KLMA 30530 subunit [mitochondrion] => KLMA 30530 subunit [cytoplasm] | several | - | - | -
KLMA_30539 Signal peptidase | H2O [cytoplasm] + KLMA 30539 translocate 3 [cytoplasm] => KLMA_30539 [endoplasmic reticulum] + KLMA_30539_sp [endoplasmic reticulum] | several | - | - | -
KLMA_30539_ERNG_NG_OSTC_complex ER N-glycosylation | 6 Glucose(3)Mannose(9)GlucoseNAc(2)-PP-dolichol [endoplasmic reticulum] + KLMA_30539 [endoplasmic reticulum] => 6 dolichyl phosphate[endoplasmic reticulum] + KLMA_30539_G3M9 [endoplasmic reticulum] | several | - | - | -
KLMA_30539_export sp to cytosol | KLMA_30539_sp [endoplasmic reticulum] => KLMA 30539 sp [cytoplasm] | several | - | - | -
KLMA 30539 M9 ERADM sec Sbh1p Sss1p Ssh1p Cdc48p Ubx2p Ufd1p Npl4p complex | 8 Ubiquitin for Transfer [cytoplasm] + KLMA_30539_M9_misf_G5 [endoplasmic reticulum] => 8 Ubiquitin [cytoplasm] + KLMA 30539 M9 misf G6 [cytoplasm] | several | - | - | -
KLMA 30539 M9 ERAD sec Dsk2p Rad23p Png1p Uba1p complex | KLMA 30539 M9 misf G6 [cytoplasm] => 12 N-acetyl-alpha-D-glucosamine 1-phosphate [cytoplasm] + 42 D-mannose [endoplasmic reticulum] + KLMA 30539 misfolding [cytoplasm] | several | - | - | -
KLMA 30539 M8 GNG G4 mature GLER COPI formation Arf1p Gea1p Gea2p Rer1p Erd2p Cop1p Sec26p Sec27p Sec21p Ret2p Sec28p Ret3p | 2 H2O [cytoplasm] + 2 GTP [cytoplasm] + KLMA 30539 M8 GNG G4 mature[Golgi] [Golgi] => 2 H+ [cytoplasm] + 2 phosphate [cytoplasm] + 2 GDP [cytoplasm] + KLMA 30539 M8 GNG G4 mature COPI G1 [cytoplasm] | several | - | - | -
KLMA 30539 M8 GNG G4 mature GLER COPI uncoating and fission Rer1p Ret2p Cop1p Sec27p Sec21p Bet1p | KLMA 30539 M8 GNG G4 mature COPI G1 [cytoplasm] => KLMA_30539_mature [endoplasmic reticulum] | several | - | - | -
KLMA_30545 Signal peptidase | H2O [cytoplasm] + KLMA 30545 translocate 3 [cytoplasm] => KLMA_30545 [endoplasmic reticulum] + KLMA_30545_sp [endoplasmic reticulum] | several | - | - | -
KLMA_30545_ERNG_NG_OSTC_complex ER N-glycosylation | 5 Glucose(3)Mannose(9)GlucoseNAc(2)-PP-dolichol [endoplasmic reticulum] + KLMA_30545 [endoplasmic reticulum] => 5 dolichyl phosphate[endoplasmic reticulum] + KLMA_30545_G3M9 [endoplasmic reticulum] | several | - | - | -
KLMA_30545_export sp to cytosol | KLMA_30545_sp [endoplasmic reticulum] => KLMA 30545 sp [cytoplasm] | several | - | - | -
KLMA_30545_M9_Survaliancecplx formation of misfoled protein_Yos9p_Hrd1p_Hrd3p | 8 Ubiquitin for Transfer [cytoplasm] + KLMA_30545_M9_misf_G5 [endoplasmic reticulum] => 8 Ubiquitin [cytoplasm] + KLMA 30545 M9 misf G6 [cytoplasm] | several | - | - | -
KLMA 30545 M9 ERAD sec Dsk2p Rad23p Png1p Uba1p complex | KLMA 30545 M9 misf G6 [cytoplasm] => 10 N-acetyl-alpha-D-glucosamine 1-phosphate [cytoplasm] + 35 D-mannose [endoplasmic reticulum] + KLMA 30545 misfolding [cytoplasm] | several | - | - | -
KLMA 30545 M8 GNG G4 mature transportFromGolgiToOthercompartment | KLMA 30545 M8 GNG G4 mature[Golgi] [Golgi] => KLMA 30545 folding [cytoplasm] | several | - | - | -
KLMA_30583_Post_translation_PSTA_sec_BIP_NEFS_complex | 15 ATP [cytoplasm] + 15 H2O [cytoplasm] + KLMA 30583 translocate 3 [cytoplasm] => 15 H+ [cytoplasm] + 15 ADP [cytoplasm] + 15 phosphate [cytoplasm] + KLMA_30583 [endoplasmic reticulum] | several | - | - | -
KLMA_30583_Survaliancecplx formation of misfoled protein_Yos9p_Hrd1p_Hrd3p | 8 Ubiquitin for Transfer [cytoplasm] + KLMA_30583_misf_G5 [endoplasmic reticulum] => 8 Ubiquitin [cytoplasm] + KLMA 30583 misf G6 [cytoplasm] | several | - | - | -
KLMA 30583 mature LDSV Arf1p Sec3p Sec5p Sec6p Sec8p Sec10p Sec15p Exo70p Exo84p Sec4p Chc1p Clc1p | H2O [cytoplasm] + GTP [cytoplasm] + KLMA 30583 mature[Golgi] [Golgi] => H+ [cytoplasm] + phosphate [cytoplasm] + GDP [cytoplasm] + KLMA_30583_folding [cell envelope] | several | - | - | -
r_1353_2_complex_formation | KLMA_30583_folding [cell envelope] => r 1353 2 complex [cytoplasm] | several | - | - | -
KLMA_30595_Post_translation_PSTA_sec_BIP_NEFS_complex | 17 ATP [cytoplasm] + 17 H2O [cytoplasm] + KLMA 30595 translocate 3 [cytoplasm] => 17 H+ [cytoplasm] + 17 ADP [cytoplasm] + 17 phosphate [cytoplasm] + KLMA_30595 [endoplasmic reticulum] | several | - | - | -
KLMA_30595_Survaliancecplx formation of misfoled protein_Yos9p_Hrd1p_Hrd3p | 8 Ubiquitin for Transfer [cytoplasm] + KLMA_30595_misf_G5 [endoplasmic reticulum] => 8 Ubiquitin [cytoplasm] + KLMA 30595 misf G6 [cytoplasm] | several | - | - | -
KLMA 30595 mature LDSV Arf1p Sec3p Sec5p Sec6p Sec8p Sec10p Sec15p Exo70p Exo84p Sec4p Chc1p Clc1p | H2O [cytoplasm] + GTP [cytoplasm] + KLMA 30595 mature[Golgi] [Golgi] => H+ [cytoplasm] + phosphate [cytoplasm] + GDP [cytoplasm] + KLMA_30595_folding [cell envelope] | several | - | - | -
r_0455_3_complex_formation | KLMA_30595_folding [cell envelope] => r 0455 3 complex [cytoplasm] | several | - | - | -
KLMA_30601_Post_translation_PSTA_sec_BIP_NEFS_complex | 14 ATP [cytoplasm] + 14 H2O [cytoplasm] + KLMA 30601 translocate 3 [cytoplasm] => 14 H+ [cytoplasm] + 14 ADP [cytoplasm] + 14 phosphate [cytoplasm] + KLMA_30601 [endoplasmic reticulum] | several | - | - | -
KLMA_30601_Survaliancecplx formation of misfoled protein_Yos9p_Hrd1p_Hrd3p | 8 Ubiquitin for Transfer [cytoplasm] + KLMA_30601_misf_G5 [endoplasmic reticulum] => 8 Ubiquitin [cytoplasm] + KLMA 30601 misf G6 [cytoplasm] | several | - | - | -
KLMA 30601 mature LDSV Arf1p Sec3p Sec5p Sec6p Sec8p Sec10p Sec15p Exo70p Exo84p Sec4p Chc1p Clc1p | H2O [cytoplasm] + GTP [cytoplasm] + KLMA 30601 mature[Golgi] [Golgi] => H+ [cytoplasm] + phosphate [cytoplasm] + GDP [cytoplasm] + KLMA_30601_folding [cell envelope] | several | - | - | -
r_1383_6_fwd_complex_formation | KLMA_30601_folding [cell envelope] => r 1383 6 fwd complex [cytoplasm] | several | - | - | -
r_1383_6_rvs_complex_formation | KLMA_30601_folding [cell envelope] => r 1383 6 rvs complex [cytoplasm] | several | - | - | -
r_1478_12_fwd_complex_formation | KLMA_30601_folding [cell envelope] => r 1478 12 fwd complex [cytoplasm] | several | - | - | -
r_1478_12_rvs_complex_formation | KLMA_30601_folding [cell envelope] => r 1478 12 rvs complex [cytoplasm] | several | - | - | -
r_1705_1_fwd_complex_formation | KLMA_30601_folding [cell envelope] => r 1705 1 fwd complex [cytoplasm] | several | - | - | -
r_1705_1_rvs_complex_formation | KLMA_30601_folding [cell envelope] => r 1705 1 rvs complex [cytoplasm] | several | - | - | -
KLMA_30607_Post_translation_PSTA_sec_BIP_NEFS_complex | 17 ATP [cytoplasm] + 17 H2O [cytoplasm] + KLMA 30607 translocate 3 [cytoplasm] => 17 H+ [cytoplasm] + 17 ADP [cytoplasm] + 17 phosphate [cytoplasm] + KLMA_30607 [endoplasmic reticulum] | several | - | - | -
KLMA_30607_Survaliancecplx formation of misfoled protein_Yos9p_Hrd1p_Hrd3p | 8 Ubiquitin for Transfer [cytoplasm] + KLMA_30607_misf_G5 [endoplasmic reticulum] => 8 Ubiquitin [cytoplasm] + KLMA 30607 misf G6 [cytoplasm] | several | - | - | -
KLMA 30607 mature LDSV Arf1p Sec3p Sec5p Sec6p Sec8p Sec10p Sec15p Exo70p Exo84p Sec4p Chc1p Clc1p | H2O [cytoplasm] + GTP [cytoplasm] + KLMA 30607 mature[Golgi] [Golgi] => H+ [cytoplasm] + phosphate [cytoplasm] + GDP [cytoplasm] + KLMA_30607_folding [cell envelope] | several | - | - | -
r_1321_22_fwd_complex_formation | KLMA_30607_folding [cell envelope] => r 1321 22 fwd complex [cytoplasm] | several | - | - | -
r_1321_22_rvs_complex_formation | KLMA_30607_folding [cell envelope] => r 1321 22 rvs complex [cytoplasm] | several | - | - | -
r_1323_22_fwd_complex_formation | KLMA_30607_folding [cell envelope] => r 1323 22 fwd complex [cytoplasm] | several | - | - | -
r_1323_22_rvs_complex_formation | KLMA_30607_folding [cell envelope] => r 1323 22 rvs complex [cytoplasm] | several | - | - | -
r_1324_22_fwd_complex_formation | KLMA_30607_folding [cell envelope] => r 1324 22 fwd complex [cytoplasm] | several | - | - | -
r_1324_22_rvs_complex_formation | KLMA_30607_folding [cell envelope] => r 1324 22 rvs complex [cytoplasm] | several | - | - | -
r_1331_22_fwd_complex_formation | KLMA_30607_folding [cell envelope] => r 1331 22 fwd complex [cytoplasm] | several | - | - | -
r_1331_22_rvs_complex_formation | KLMA_30607_folding [cell envelope] => r 1331 22 rvs complex [cytoplasm] | several | - | - | -
r_1334_22_fwd_complex_formation | KLMA_30607_folding [cell envelope] => r 1334 22 fwd complex [cytoplasm] | several | - | - | -
r_1334_22_rvs_complex_formation | KLMA_30607_folding [cell envelope] => r 1334 22 rvs complex [cytoplasm] | several | - | - | -
r_1335_22_fwd_complex_formation | KLMA_30607_folding [cell envelope] => r 1335 22 fwd complex [cytoplasm] | several | - | - | -
r_1335_22_rvs_complex_formation | KLMA_30607_folding [cell envelope] => r 1335 22 rvs complex [cytoplasm] | several | - | - | -
r_1336_22_fwd_complex_formation | KLMA_30607_folding [cell envelope] => r 1336 22 fwd complex [cytoplasm] | several | - | - | -
r_1336_22_rvs_complex_formation | KLMA_30607_folding [cell envelope] => r 1336 22 rvs complex [cytoplasm] | several | - | - | -
r_1337_22_fwd_complex_formation | KLMA_30607_folding [cell envelope] => r 1337 22 fwd complex [cytoplasm] | several | - | - | -
r_1337_22_rvs_complex_formation | KLMA_30607_folding [cell envelope] => r 1337 22 rvs complex [cytoplasm] | several | - | - | -
r_1338_22_fwd_complex_formation | KLMA_30607_folding [cell envelope] => r 1338 22 fwd complex [cytoplasm] | several | - | - | -
r_1338_22_rvs_complex_formation | KLMA_30607_folding [cell envelope] => r 1338 22 rvs complex [cytoplasm] | several | - | - | -
r_1339_22_fwd_complex_formation | KLMA_30607_folding [cell envelope] => r 1339 22 fwd complex [cytoplasm] | several | - | - | -
r_1339_22_rvs_complex_formation | KLMA_30607_folding [cell envelope] => r 1339 22 rvs complex [cytoplasm] | several | - | - | -
r_1343_22_fwd_complex_formation | KLMA_30607_folding [cell envelope] => r 1343 22 fwd complex [cytoplasm] | several | - | - | -
r_1343_22_rvs_complex_formation | KLMA_30607_folding [cell envelope] => r 1343 22 rvs complex [cytoplasm] | several | - | - | -
r_1344_22_fwd_complex_formation | KLMA_30607_folding [cell envelope] => r 1344 22 fwd complex [cytoplasm] | several | - | - | -
r_1344_22_rvs_complex_formation | KLMA_30607_folding [cell envelope] => r 1344 22 rvs complex [cytoplasm] | several | - | - | -
r_1350_22_fwd_complex_formation | KLMA_30607_folding [cell envelope] => r 1350 22 fwd complex [cytoplasm] | several | - | - | -
r_1350_22_rvs_complex_formation | KLMA_30607_folding [cell envelope] => r 1350 22 rvs complex [cytoplasm] | several | - | - | -
r_1355_22_fwd_complex_formation | KLMA_30607_folding [cell envelope] => r 1355 22 fwd complex [cytoplasm] | several | - | - | -
r_1355_22_rvs_complex_formation | KLMA_30607_folding [cell envelope] => r 1355 22 rvs complex [cytoplasm] | several | - | - | -
r_1380_20_fwd_complex_formation | KLMA_30607_folding [cell envelope] => r 1380 20 fwd complex [cytoplasm] | several | - | - | -
r_1380_20_rvs_complex_formation | KLMA_30607_folding [cell envelope] => r 1380 20 rvs complex [cytoplasm] | several | - | - | -
r_1381_20_fwd_complex_formation | KLMA_30607_folding [cell envelope] => r 1381 20 fwd complex [cytoplasm] | several | - | - | -
r_1381_20_rvs_complex_formation | KLMA_30607_folding [cell envelope] => r 1381 20 rvs complex [cytoplasm] | several | - | - | -
r_1382_23_fwd_complex_formation | KLMA_30607_folding [cell envelope] => r 1382 23 fwd complex [cytoplasm] | several | - | - | -
r_1382_23_rvs_complex_formation | KLMA_30607_folding [cell envelope] => r 1382 23 rvs complex [cytoplasm] | several | - | - | -
r_1390_22_fwd_complex_formation | KLMA_30607_folding [cell envelope] => r 1390 22 fwd complex [cytoplasm] | several | - | - | -
r_1390_22_rvs_complex_formation | KLMA_30607_folding [cell envelope] => r 1390 22 rvs complex [cytoplasm] | several | - | - | -
r_1398_22_fwd_complex_formation | KLMA_30607_folding [cell envelope] => r 1398 22 fwd complex [cytoplasm] | several | - | - | -
r_1398_22_rvs_complex_formation | KLMA_30607_folding [cell envelope] => r 1398 22 rvs complex [cytoplasm] | several | - | - | -
r_1426_14_fwd_complex_formation | KLMA_30607_folding [cell envelope] => r 1426 14 fwd complex [cytoplasm] | several | - | - | -
r_1426_14_rvs_complex_formation | KLMA_30607_folding [cell envelope] => r 1426 14 rvs complex [cytoplasm] | several | - | - | -
r_1434_14_fwd_complex_formation | KLMA_30607_folding [cell envelope] => r 1434 14 fwd complex [cytoplasm] | several | - | - | -
r_1434_14_rvs_complex_formation | KLMA_30607_folding [cell envelope] => r 1434 14 rvs complex [cytoplasm] | several | - | - | -
r_1562_22_fwd_complex_formation | KLMA_30607_folding [cell envelope] => r 1562 22 fwd complex [cytoplasm] | several | - | - | -
r_1562_22_rvs_complex_formation | KLMA_30607_folding [cell envelope] => r 1562 22 rvs complex [cytoplasm] | several | - | - | -
r_1568_22_fwd_complex_formation | KLMA_30607_folding [cell envelope] => r 1568 22 fwd complex [cytoplasm] | several | - | - | -
r_1568_22_rvs_complex_formation | KLMA_30607_folding [cell envelope] => r 1568 22 rvs complex [cytoplasm] | several | - | - | -
r_1569_22_fwd_complex_formation | KLMA_30607_folding [cell envelope] => r 1569 22 fwd complex [cytoplasm] | several | - | - | -
r_1569_22_rvs_complex_formation | KLMA_30607_folding [cell envelope] => r 1569 22 rvs complex [cytoplasm] | several | - | - | -
r_1585_22_fwd_complex_formation | KLMA_30607_folding [cell envelope] => r 1585 22 fwd complex [cytoplasm] | several | - | - | -
r_1585_22_rvs_complex_formation | KLMA_30607_folding [cell envelope] => r 1585 22 rvs complex [cytoplasm] | several | - | - | -
KLMA_30617 Signal peptidase | H2O [cytoplasm] + KLMA 30617 translocate 3 [cytoplasm] => KLMA_30617 [endoplasmic reticulum] + KLMA_30617_sp [endoplasmic reticulum] | several | - | - | -
KLMA_30617_ERNG_NG_OSTC_complex ER N-glycosylation | 2 Glucose(3)Mannose(9)GlucoseNAc(2)-PP-dolichol [endoplasmic reticulum] + KLMA_30617 [endoplasmic reticulum] => 2 dolichyl phosphate[endoplasmic reticulum] + KLMA_30617_G3M9 [endoplasmic reticulum] | several | - | - | -
KLMA_30617_export sp to cytosol | KLMA_30617_sp [endoplasmic reticulum] => KLMA 30617 sp [cytoplasm] | several | - | - | -
KLMA_30617_M9_Survaliancecplx formation of misfoled protein_Yos9p_Hrd1p_Hrd3p | 8 Ubiquitin for Transfer [cytoplasm] + KLMA_30617_M9_misf_G5 [endoplasmic reticulum] => 8 Ubiquitin [cytoplasm] + KLMA 30617 M9 misf G6 [cytoplasm] | several | - | - | -
KLMA 30617 M9 ERAD sec Dsk2p Rad23p Png1p Uba1p complex | KLMA 30617 M9 misf G6 [cytoplasm] => 4 N-acetyl-alpha-D-glucosamine 1-phosphate [cytoplasm] + 14 D-mannose [endoplasmic reticulum] + KLMA 30617 misfolding [cytoplasm] | several | - | - | -
KLMA 30617 M8 GNG G4 mature LDSV Arf1p Sec3p Sec5p Sec6p Sec8p Sec10p Sec15p Exo70p Exo84p Sec4p Chc1p Clc1p | H2O [cytoplasm] + GTP [cytoplasm] + KLMA 30617 M8 GNG G4 mature[Golgi] [Golgi] => H+ [cytoplasm] + phosphate [cytoplasm] + GDP [cytoplasm] + KLMA_30617_folding [cell envelope] | several | - | - | -
r_1631_6_fwd_complex_formation | KLMA_30617_folding [cell envelope] => r 1631 6 fwd complex [cytoplasm] | several | - | - | -
r_1631_6_rvs_complex_formation | KLMA_30617_folding [cell envelope] => r 1631 6 rvs complex [cytoplasm] | several | - | - | -
Importing KLMA_30631 into m | KLMA 30631 peptide [cytoplasm] => KLMA 30631 peptide [mitochondrion] | several | - | - | -
export KLMA_30631 subunit from m | KLMA 30631 subunit [mitochondrion] => KLMA 30631 subunit [cytoplasm] | several | - | - | -
Importing KLMA_30640 into p | KLMA 30640 peptide [cytoplasm] => KLMA 30640 peptide [peroxisome] | several | - | - | -
export KLMA_30640 subunit from p | KLMA 30640 subunit [peroxisome] => KLMA 30640 subunit [cytoplasm] | several | - | - | -
Importing KLMA_30654 into m | KLMA 30654 peptide [cytoplasm] => KLMA 30654 peptide [mitochondrion] | several | - | - | -
export KLMA_30654 subunit from m | KLMA 30654 subunit [mitochondrion] => KLMA 30654 subunit [cytoplasm] | several | - | - | -
Importing KLMA_30672 into v | KLMA 30672 peptide [cytoplasm] => KLMA 30672 peptide [vacuole] | several | - | - | -
export KLMA_30672 subunit from v | KLMA 30672 subunit [vacuole] => KLMA 30672 subunit [cytoplasm] | several | - | - | -
Importing KLMA_30679 into m | KLMA 30679 peptide [cytoplasm] => KLMA 30679 peptide [mitochondrion] | several | - | - | -
export KLMA_30679 subunit from m | KLMA 30679 subunit [mitochondrion] => KLMA 30679 subunit [cytoplasm] | several | - | - | -
Importing KLMA_30695 into m | KLMA 30695 peptide [cytoplasm] => KLMA 30695 peptide [mitochondrion] | several | - | - | -
export KLMA_30695 subunit from m | KLMA 30695 subunit [mitochondrion] => KLMA 30695 subunit [cytoplasm] | several | - | - | -
Importing KLMA_30722 into m | KLMA 30722 peptide [cytoplasm] => KLMA 30722 peptide [mitochondrion] | several | - | - | -
export KLMA_30722 subunit from m | KLMA 30722 subunit [mitochondrion] => KLMA 30722 subunit [cytoplasm] | several | - | - | -
KLMA_30728_Post_translation_PSTA_sec_BIP_NEFS_complex | 14 ATP [cytoplasm] + 14 H2O [cytoplasm] + KLMA 30728 translocate 3 [cytoplasm] => 14 H+ [cytoplasm] + 14 ADP [cytoplasm] + 14 phosphate [cytoplasm] + KLMA_30728 [endoplasmic reticulum] | several | - | - | -
KLMA_30728_Survaliancecplx formation of misfoled protein_Yos9p_Hrd1p_Hrd3p | 8 Ubiquitin for Transfer [cytoplasm] + KLMA_30728_misf_G5 [endoplasmic reticulum] => 8 Ubiquitin [cytoplasm] + KLMA 30728 misf G6 [cytoplasm] | several | - | - | -
KLMA 30728 mature LDSV Arf1p Sec3p Sec5p Sec6p Sec8p Sec10p Sec15p Exo70p Exo84p Sec4p Chc1p Clc1p | H2O [cytoplasm] + GTP [cytoplasm] + KLMA 30728 mature[Golgi] [Golgi] => H+ [cytoplasm] + phosphate [cytoplasm] + GDP [cytoplasm] + KLMA_30728_folding [cell envelope] | several | - | - | -
r_1321_16_fwd_complex_formation | KLMA_30728_folding [cell envelope] => r 1321 16 fwd complex [cytoplasm] | several | - | - | -
r_1321_16_rvs_complex_formation | KLMA_30728_folding [cell envelope] => r 1321 16 rvs complex [cytoplasm] | several | - | - | -
r_1323_16_fwd_complex_formation | KLMA_30728_folding [cell envelope] => r 1323 16 fwd complex [cytoplasm] | several | - | - | -
r_1323_16_rvs_complex_formation | KLMA_30728_folding [cell envelope] => r 1323 16 rvs complex [cytoplasm] | several | - | - | -
r_1324_16_fwd_complex_formation | KLMA_30728_folding [cell envelope] => r 1324 16 fwd complex [cytoplasm] | several | - | - | -
r_1324_16_rvs_complex_formation | KLMA_30728_folding [cell envelope] => r 1324 16 rvs complex [cytoplasm] | several | - | - | -
r_1331_16_fwd_complex_formation | KLMA_30728_folding [cell envelope] => r 1331 16 fwd complex [cytoplasm] | several | - | - | -
r_1331_16_rvs_complex_formation | KLMA_30728_folding [cell envelope] => r 1331 16 rvs complex [cytoplasm] | several | - | - | -
r_1334_16_fwd_complex_formation | KLMA_30728_folding [cell envelope] => r 1334 16 fwd complex [cytoplasm] | several | - | - | -
r_1334_16_rvs_complex_formation | KLMA_30728_folding [cell envelope] => r 1334 16 rvs complex [cytoplasm] | several | - | - | -
r_1335_16_fwd_complex_formation | KLMA_30728_folding [cell envelope] => r 1335 16 fwd complex [cytoplasm] | several | - | - | -
r_1335_16_rvs_complex_formation | KLMA_30728_folding [cell envelope] => r 1335 16 rvs complex [cytoplasm] | several | - | - | -
r_1336_16_fwd_complex_formation | KLMA_30728_folding [cell envelope] => r 1336 16 fwd complex [cytoplasm] | several | - | - | -
r_1336_16_rvs_complex_formation | KLMA_30728_folding [cell envelope] => r 1336 16 rvs complex [cytoplasm] | several | - | - | -
r_1337_16_fwd_complex_formation | KLMA_30728_folding [cell envelope] => r 1337 16 fwd complex [cytoplasm] | several | - | - | -
r_1337_16_rvs_complex_formation | KLMA_30728_folding [cell envelope] => r 1337 16 rvs complex [cytoplasm] | several | - | - | -
r_1338_16_fwd_complex_formation | KLMA_30728_folding [cell envelope] => r 1338 16 fwd complex [cytoplasm] | several | - | - | -
r_1338_16_rvs_complex_formation | KLMA_30728_folding [cell envelope] => r 1338 16 rvs complex [cytoplasm] | several | - | - | -
r_1339_16_fwd_complex_formation | KLMA_30728_folding [cell envelope] => r 1339 16 fwd complex [cytoplasm] | several | - | - | -
r_1339_16_rvs_complex_formation | KLMA_30728_folding [cell envelope] => r 1339 16 rvs complex [cytoplasm] | several | - | - | -
r_1343_16_fwd_complex_formation | KLMA_30728_folding [cell envelope] => r 1343 16 fwd complex [cytoplasm] | several | - | - | -
r_1343_16_rvs_complex_formation | KLMA_30728_folding [cell envelope] => r 1343 16 rvs complex [cytoplasm] | several | - | - | -
r_1344_16_fwd_complex_formation | KLMA_30728_folding [cell envelope] => r 1344 16 fwd complex [cytoplasm] | several | - | - | -
r_1344_16_rvs_complex_formation | KLMA_30728_folding [cell envelope] => r 1344 16 rvs complex [cytoplasm] | several | - | - | -
r_1350_16_fwd_complex_formation | KLMA_30728_folding [cell envelope] => r 1350 16 fwd complex [cytoplasm] | several | - | - | -
r_1350_16_rvs_complex_formation | KLMA_30728_folding [cell envelope] => r 1350 16 rvs complex [cytoplasm] | several | - | - | -
r_1355_16_fwd_complex_formation | KLMA_30728_folding [cell envelope] => r 1355 16 fwd complex [cytoplasm] | several | - | - | -
r_1355_16_rvs_complex_formation | KLMA_30728_folding [cell envelope] => r 1355 16 rvs complex [cytoplasm] | several | - | - | -
r_1380_14_fwd_complex_formation | KLMA_30728_folding [cell envelope] => r 1380 14 fwd complex [cytoplasm] | several | - | - | -
r_1380_14_rvs_complex_formation | KLMA_30728_folding [cell envelope] => r 1380 14 rvs complex [cytoplasm] | several | - | - | -
r_1381_14_fwd_complex_formation | KLMA_30728_folding [cell envelope] => r 1381 14 fwd complex [cytoplasm] | several | - | - | -
r_1381_14_rvs_complex_formation | KLMA_30728_folding [cell envelope] => r 1381 14 rvs complex [cytoplasm] | several | - | - | -
r_1382_17_fwd_complex_formation | KLMA_30728_folding [cell envelope] => r 1382 17 fwd complex [cytoplasm] | several | - | - | -
r_1382_17_rvs_complex_formation | KLMA_30728_folding [cell envelope] => r 1382 17 rvs complex [cytoplasm] | several | - | - | -
r_1390_16_fwd_complex_formation | KLMA_30728_folding [cell envelope] => r 1390 16 fwd complex [cytoplasm] | several | - | - | -
r_1390_16_rvs_complex_formation | KLMA_30728_folding [cell envelope] => r 1390 16 rvs complex [cytoplasm] | several | - | - | -
r_1398_16_fwd_complex_formation | KLMA_30728_folding [cell envelope] => r 1398 16 fwd complex [cytoplasm] | several | - | - | -
r_1398_16_rvs_complex_formation | KLMA_30728_folding [cell envelope] => r 1398 16 rvs complex [cytoplasm] | several | - | - | -
r_1562_16_fwd_complex_formation | KLMA_30728_folding [cell envelope] => r 1562 16 fwd complex [cytoplasm] | several | - | - | -
r_1562_16_rvs_complex_formation | KLMA_30728_folding [cell envelope] => r 1562 16 rvs complex [cytoplasm] | several | - | - | -
r_1568_16_fwd_complex_formation | KLMA_30728_folding [cell envelope] => r 1568 16 fwd complex [cytoplasm] | several | - | - | -
r_1568_16_rvs_complex_formation | KLMA_30728_folding [cell envelope] => r 1568 16 rvs complex [cytoplasm] | several | - | - | -
r_1569_16_fwd_complex_formation | KLMA_30728_folding [cell envelope] => r 1569 16 fwd complex [cytoplasm] | several | - | - | -
r_1569_16_rvs_complex_formation | KLMA_30728_folding [cell envelope] => r 1569 16 rvs complex [cytoplasm] | several | - | - | -
r_1585_16_fwd_complex_formation | KLMA_30728_folding [cell envelope] => r 1585 16 fwd complex [cytoplasm] | several | - | - | -
r_1585_16_rvs_complex_formation | KLMA_30728_folding [cell envelope] => r 1585 16 rvs complex [cytoplasm] | several | - | - | -
r_1586_16_fwd_complex_formation | KLMA_30728_folding [cell envelope] => r 1586 16 fwd complex [cytoplasm] | several | - | - | -
r_1586_16_rvs_complex_formation | KLMA_30728_folding [cell envelope] => r 1586 16 rvs complex [cytoplasm] | several | - | - | -
r_1588_16_fwd_complex_formation | KLMA_30728_folding [cell envelope] => r 1588 16 fwd complex [cytoplasm] | several | - | - | -
r_1588_16_rvs_complex_formation | KLMA_30728_folding [cell envelope] => r 1588 16 rvs complex [cytoplasm] | several | - | - | -
KLMA_40003 Signal peptidase | H2O [cytoplasm] + KLMA 40003 translocate 3 [cytoplasm] => KLMA_40003 [endoplasmic reticulum] + KLMA_40003_sp [endoplasmic reticulum] | several | - | - | -
KLMA_40003_export sp to cytosol | KLMA_40003_sp [endoplasmic reticulum] => KLMA 40003 sp [cytoplasm] | several | - | - | -
KLMA_40003_GPI_G6_OG_M1_M9_Survaliancecplx formation of misfoled protein_Yos9p_Hrd1p_Hrd3p | 8 Ubiquitin for Transfer [cytoplasm] + KLMA_40003_GPI_G6_OG_M1_M9_misf_G5 [endoplasmic reticulum] => 8 Ubiquitin [cytoplasm] + KLMA 40003 GPI G6 OG M1 M9 misf G6 [cytoplasm] | several | - | - | -
KLMA 40003 GPI G6 OG M1 M9 ERAD sec Dsk2p Rad23p Png1p Uba1p complex | KLMA 40003 GPI G6 OG M1 M9 misf G6 [cytoplasm] => 22 N-acetyl-alpha-D-glucosamine 1-phosphate [cytoplasm] + 79 D-mannose [endoplasmic reticulum] + KLMA 40003 misfolding [cytoplasm] | several | - | - | -
KLMA 40003 GPI G6 OG M1 M8 GNG G4 GOG G2 mature HDSVI Arf1p Pep12p Swa2p Chc1p Clc1p Apl4p Apl2p Apm1p Aps1p | H2O [cytoplasm] + GTP [cytoplasm] + KLMA 40003 GPI G6 OG M1 M8 GNG G4 GOG G2 mature[Golgi] [Golgi] => H+ [cytoplasm] + phosphate [cytoplasm] + GDP [cytoplasm] + KLMA_40003_GPI_G6_OG_M1_M8_GNG_G4_GOG_G2_mature [cell envelope] | several | - | - | -
KLMA 40003 GPI G6 OG M1 M8 GNG G4 GOG G2 mature HDSVII Vps1p Chc1p Clc1p | H2O [cytoplasm] + GTP [cytoplasm] + KLMA_40003_GPI_G6_OG_M1_M8_GNG_G4_GOG_G2_mature [cell envelope] => H+ [cytoplasm] + phosphate [cytoplasm] + GDP [cytoplasm] + KLMA 40003 folding [extracellular] | several | - | - | -
r_0936_1_complex_formation | KLMA 40003 folding [extracellular] => r 0936 1 complex [cytoplasm] | several | - | - | -
r_1180_1_complex_formation | KLMA 40003 folding [extracellular] => r 1180 1 complex [cytoplasm] | several | - | - | -
KLMA_40006_Post_translation_PSTA_sec_BIP_NEFS_complex | 13 ATP [cytoplasm] + 13 H2O [cytoplasm] + KLMA 40006 translocate 3 [cytoplasm] => 13 H+ [cytoplasm] + 13 ADP [cytoplasm] + 13 phosphate [cytoplasm] + KLMA_40006 [endoplasmic reticulum] | several | - | - | -
KLMA_40006_Survaliancecplx formation of misfoled protein_Yos9p_Hrd1p_Hrd3p | 8 Ubiquitin for Transfer [cytoplasm] + KLMA_40006_misf_G5 [endoplasmic reticulum] => 8 Ubiquitin [cytoplasm] + KLMA 40006 misf G6 [cytoplasm] | several | - | - | -
KLMA 40006 mature LDSV Arf1p Sec3p Sec5p Sec6p Sec8p Sec10p Sec15p Exo70p Exo84p Sec4p Chc1p Clc1p | H2O [cytoplasm] + GTP [cytoplasm] + KLMA 40006 mature[Golgi] [Golgi] => H+ [cytoplasm] + phosphate [cytoplasm] + GDP [cytoplasm] + KLMA_40006_folding [cell envelope] | several | - | - | -
r_1310_6_fwd_complex_formation | KLMA_40006_folding [cell envelope] => r 1310 6 fwd complex [cytoplasm] | several | - | - | -
r_1310_6_rvs_complex_formation | KLMA_40006_folding [cell envelope] => r 1310 6 rvs complex [cytoplasm] | several | - | - | -
r_1360_6_fwd_complex_formation | KLMA_40006_folding [cell envelope] => r 1360 6 fwd complex [cytoplasm] | several | - | - | -
r_1360_6_rvs_complex_formation | KLMA_40006_folding [cell envelope] => r 1360 6 rvs complex [cytoplasm] | several | - | - | -
r_1478_14_fwd_complex_formation | KLMA_40006_folding [cell envelope] => r 1478 14 fwd complex [cytoplasm] | several | - | - | -
r_1478_14_rvs_complex_formation | KLMA_40006_folding [cell envelope] => r 1478 14 rvs complex [cytoplasm] | several | - | - | -
KLMA_40009 Signal peptidase | H2O [cytoplasm] + KLMA 40009 translocate 3 [cytoplasm] => KLMA_40009 [endoplasmic reticulum] + KLMA_40009_sp [endoplasmic reticulum] | several | - | - | -
KLMA_40009_ERNG_NG_OSTC_complex ER N-glycosylation | 2 Glucose(3)Mannose(9)GlucoseNAc(2)-PP-dolichol [endoplasmic reticulum] + KLMA_40009 [endoplasmic reticulum] => 2 dolichyl phosphate[endoplasmic reticulum] + KLMA_40009_G3M9 [endoplasmic reticulum] | several | - | - | -
KLMA_40009_export sp to cytosol | KLMA_40009_sp [endoplasmic reticulum] => KLMA 40009 sp [cytoplasm] | several | - | - | -
KLMA_40009_M9_Survaliancecplx formation of misfoled protein_Yos9p_Hrd1p_Hrd3p | 8 Ubiquitin for Transfer [cytoplasm] + KLMA_40009_M9_misf_G5 [endoplasmic reticulum] => 8 Ubiquitin [cytoplasm] + KLMA 40009 M9 misf G6 [cytoplasm] | several | - | - | -
KLMA 40009 M9 ERAD sec Dsk2p Rad23p Png1p Uba1p complex | KLMA 40009 M9 misf G6 [cytoplasm] => 4 N-acetyl-alpha-D-glucosamine 1-phosphate [cytoplasm] + 14 D-mannose [endoplasmic reticulum] + KLMA 40009 misfolding [cytoplasm] | several | - | - | -
KLMA 40009 M8 GNG G4 mature LDSV Arf1p Sec3p Sec5p Sec6p Sec8p Sec10p Sec15p Exo70p Exo84p Sec4p Chc1p Clc1p | H2O [cytoplasm] + GTP [cytoplasm] + KLMA 40009 M8 GNG G4 mature[Golgi] [Golgi] => H+ [cytoplasm] + phosphate [cytoplasm] + GDP [cytoplasm] + KLMA_40009_folding [cell envelope] | several | - | - | -
r_1314_2_fwd_complex_formation | KLMA_40009_folding [cell envelope] => r 1314 2 fwd complex [cytoplasm] | several | - | - | -
r_1314_2_rvs_complex_formation | KLMA_40009_folding [cell envelope] => r 1314 2 rvs complex [cytoplasm] | several | - | - | -
KLMA_40019 Signal peptidase | H2O [cytoplasm] + KLMA 40019 translocate 3 [cytoplasm] => KLMA_40019 [endoplasmic reticulum] + KLMA_40019_sp [endoplasmic reticulum] | several | - | - | -
KLMA_40019_ERNG_NG_OSTC_complex ER N-glycosylation | 6 Glucose(3)Mannose(9)GlucoseNAc(2)-PP-dolichol [endoplasmic reticulum] + KLMA_40019 [endoplasmic reticulum] => 6 dolichyl phosphate[endoplasmic reticulum] + KLMA_40019_G3M9 [endoplasmic reticulum] | several | - | - | -
KLMA_40019_export sp to cytosol | KLMA_40019_sp [endoplasmic reticulum] => KLMA 40019 sp [cytoplasm] | several | - | - | -
KLMA_40019_M9_Survaliancecplx formation of misfoled protein_Yos9p_Hrd1p_Hrd3p | 8 Ubiquitin for Transfer [cytoplasm] + KLMA_40019_M9_misf_G5 [endoplasmic reticulum] => 8 Ubiquitin [cytoplasm] + KLMA 40019 M9 misf G6 [cytoplasm] | several | - | - | -
KLMA 40019 M9 ERAD sec Dsk2p Rad23p Png1p Uba1p complex | KLMA 40019 M9 misf G6 [cytoplasm] => 12 N-acetyl-alpha-D-glucosamine 1-phosphate [cytoplasm] + 42 D-mannose [endoplasmic reticulum] + KLMA 40019 misfolding [cytoplasm] | several | - | - | -

Subsystem: Transport